model (nauvalrajwaa/GSMM_builder): Purine and Pyrimidine Biosynthesis
Organism: Escherichia coli str. K-12 substr. MG1655
27 reactions and 29 genes.
The model file names no subsystems; reactions are grouped by the subsystem or pathway that their identifiers have in BiGG, VMH, KEGG or MetaCyc, so a group may be only a fragment of its pathway.

- 5-amino-1-(5-phospho-D-ribosyl)imidazole-4-carboxylate <=> 5-phosphoribosyl-5-carboxyaminoimidazole in the cytosol. Phosphoribosylaminoimidazole carboxylase (mutase rxn) (EC 5.4.99.18), encoded by purE [b0523].
- L-Aspartate + Carbamoyl phosphate => N-Carbamoyl-L-aspartate + H+ + Phosphate in the cytosol. Aspartate carbamoyltransferase (EC 2.1.3.2), encoded by pyrB [b4245] or (pyrI [b4244] and pyrB [b4245]).
- (S)-Dihydroorotate + H2O <=> N-Carbamoyl-L-aspartate + H+ in the cytosol. Dihydroorotase (EC 3.5.2.3), encoded by pyrC [b1062] or iadA [b4328].
- ATP + L-Glutamine + H2O + UTP => ADP + CTP + L-Glutamate + 2 H+ + Phosphate in the cytosol. CTP synthase (glutamine) (EC 6.3.4.2), encoded by pyrG [b2780].
- (S)-Dihydroorotate + Ubiquinone-8 => Orotate + Ubiquinol-8 in the cytosol. Dihydoorotic acid dehydrogenase (quinone8), encoded by pyrD [b0945].
- Orotidine 5'-phosphate + Diphosphate <=> Orotate + 5-Phospho-alpha-D-ribose 1-diphosphate in the cytosol. Orotate phosphoribosyltransferase (EC 2.4.2.10), encoded by pyrE [b3642].
- L-Glutamine + H2O + 5-Phospho-alpha-D-ribose 1-diphosphate => L-Glutamate + Diphosphate + 5-Phospho-beta-D-ribosylamine in the cytosol. Glutamine phosphoribosyldiphosphate amidotransferase (EC 2.4.2.14), encoded by purF [b2312].
- ATP + Glycine + 5-Phospho-beta-D-ribosylamine <=> ADP + N1-(5-Phospho-D-ribosyl)glycinamide + H+ + Phosphate in the cytosol. Phosphoribosylglycinamide synthase (EC 6.3.4.13), encoded by purD [b4005].
- 10-Formyltetrahydrofolate + N1-(5-Phospho-D-ribosyl)glycinamide <=> N2-Formyl-N1-(5-phospho-D-ribosyl)glycinamide + H+ + 5,6,7,8-Tetrahydrofolate in the cytosol. Phosphoribosylglycinamide formyltransferase (EC 2.1.2.2), encoded by purN [b2500].
- ATP + N2-Formyl-N1-(5-phospho-D-ribosyl)glycinamide + L-Glutamine + H2O => ADP + 2-(Formamido)-N1-(5-phospho-D-ribosyl)acetamidine + L-Glutamate + 2 H+ + Phosphate in the cytosol. Phosphoribosylformylglycinamidine synthase (EC 6.3.5.3), encoded by purL [b2557].
- ATP + 2-(Formamido)-N1-(5-phospho-D-ribosyl)acetamidine => ADP + 5-amino-1-(5-phospho-D-ribosyl)imidazole + H+ + Phosphate in the cytosol. Phosphoribosylaminoimidazole synthase (EC 6.3.3.1), encoded by purM [b2499].
- 5-amino-1-(5-phospho-D-ribosyl)imidazole + ATP + Bicarbonate => 5-phosphoribosyl-5-carboxyaminoimidazole + ADP + H+ + Phosphate in the cytosol. Phosphoribosylaminoimidazole carboxylase (EC 6.3.4.18), encoded by purK [b0522].
- 10-Formyltetrahydrofolate + 5-Amino-1-(5-Phospho-D-ribosyl)imidazole-4-carboxamide <=> 5-Formamido-1-(5-phospho-D-ribosyl)imidazole-4-carboxamide + 5,6,7,8-Tetrahydrofolate in the cytosol. Phosphoribosylaminoimidazolecarboxamide formyltransferase (EC 2.1.2.3), encoded by purH [b4006].
- H2O + IMP <=> 5-Formamido-1-(5-phospho-D-ribosyl)imidazole-4-carboxamide in the cytosol. IMP cyclohydrolase (EC 2.1.2.3, 3.5.4.10), encoded by purH [b4006].
- ATP + Formate + N1-(5-Phospho-D-ribosyl)glycinamide => ADP + N2-Formyl-N1-(5-phospho-D-ribosyl)glycinamide + H+ + Phosphate in the cytosol. GAR transformylase-T (EC 2.1.2.-), encoded by purT [b1849].
- (S)-Dihydroorotate + Menaquinone 8 => Menaquinol 8 + Orotate in the cytosol. Dihydroorotic acid (menaquinone-8), encoded by pyrD [b0945].
- H+ + Orotidine 5'-phosphate => CO2 + UMP in the cytosol. Orotidine-5'-phosphate decarboxylase (EC 4.1.1.23), encoded by pyrF [b1281].
- 5-amino-1-(5-phospho-D-ribosyl)imidazole-4-carboxylate + L-Aspartate + ATP => (S)-2-[5-Amino-1-(5-phospho-D-ribosyl)imidazole-4-carboxamido]succinate + ADP + H+ + Phosphate in the cytosol. Phosphoribosylaminoimidazolesuccinocarboxamide synthase (EC 6.3.2.6), encoded by purC [b2476].
- (S)-2-[5-Amino-1-(5-phospho-D-ribosyl)imidazole-4-carboxamido]succinate <=> 5-Amino-1-(5-Phospho-D-ribosyl)imidazole-4-carboxamide + Fumarate in the cytosol. Adenylosuccinate lyase (EC 4.3.2.2), encoded by purB [b1131].
- N6-(1,2-Dicarboxyethyl)-AMP <=> AMP + Fumarate in the cytosol. Adenylsuccinate lyase (EC 4.3.2.2), encoded by purB [b1131].
- ATP + Pseudouridine => ADP + H+ + Pseudouridine 5 phosphate in the cytosol. Pseudouridine kinase, encoded by psuK [b2166].
- Alpha-D-Ribose 5-phosphate + Uracil <=> H2O + Pseudouridine 5 phosphate in the cytosol. YUMP synthetase, encoded by psuG [b2165] or truB [b3166] or (rsuA [b2183] and rluF [b4022]) or (truA [b2318] and truB [b3166]).
- L-Aspartate + GTP + IMP => N6-(1,2-Dicarboxyethyl)-AMP + GDP + 2 H+ + Phosphate in the cytosol. Adenylosuccinate synthase (EC 6.3.4.4), encoded by purA [b4177].
- GMP + 2 H+ + NADPH => IMP + NADP+ + Ammonium in the cytosol. GMP reductase (EC 1.7.1.7), encoded by guaC [b0104].
- H2O + IMP + NAD+ => H+ + NADH + Xanthosine 5'-phosphate in the cytosol. IMP dehydrogenase (EC 1.1.1.205), encoded by guaB [b2508].
- ATP + Ammonium + Xanthosine 5'-phosphate => AMP + GMP + 2 H+ + Diphosphate in the cytosol. GMP synthase (EC 6.3.5.2), encoded by guaA [b2507].
- ATP + L-Glutamine + H2O + Xanthosine 5'-phosphate => AMP + L-Glutamate + GMP + 2 H+ + Diphosphate in the cytosol. GMP synthase (EC 6.3.5.2), encoded by guaA [b2507].

Genes: purB, purA, purH, purK, purE, pyrB, pyrI, pyrG, pyrD, pyrC, iadA, purN, purT, purF, guaC, guaA, guaB, pyrF, pyrE, purD, purM, purC, purL, psuK, psuG, truB, rsuA, rluF, truA